Ascorbate and aldarate metabolism - Streptococcus pneumoniae INV104 (serotype 1)
KEGG pathway sni00053
Organism: Streptococcus pneumoniae INV104 (serotype 1) (Prokaryotes > Bacteria > Bacilli > Streptococcus)
Projected from a reference pathway through KEGG orthologs, so not all of it need apply to this organism.
Class: Metabolism > Carbohydrate metabolism

Ascorbate degradation, ascorbate => D-xylulose-5P (module M00550, complete in this genome):
Step 1: Ascorbate => L-Ascorbate 6-phosphate. Protein N(pi)-phospho-L-histidine + Ascorbate <=> Protein histidine + L-Ascorbate 6-phosphate (R07671, EC 2.7.1.194). Catalysed by ascorbate PTS system EIIA or EIIAB component: INV104_17540; ascorbate PTS system EIIB component: INV104_17550, INV104_18390; ascorbate PTS system EIIC component: INV104_17560, INV104_18380.
Step 2: L-Ascorbate 6-phosphate => 3-Dehydro-L-gulonate 6-phosphate. L-Ascorbate 6-phosphate + H2O <=> 3-Dehydro-L-gulonate 6-phosphate (R07677, EC 3.1.1.-). Catalysed by L-ascorbate 6-phosphate lactonase: INV104_17490.
Step 3: 3-Dehydro-L-gulonate 6-phosphate => L-Xylulose 5-phosphate. 3-Dehydro-L-gulonate 6-phosphate + H+ <=> L-Xylulose 5-phosphate + CO2 (R07125, EC 4.1.1.85). Catalysed by 3-dehydro-L-gulonate-6-phosphate decarboxylase: INV104_17530.
Step 4: L-Xylulose 5-phosphate => L-Ribulose 5-phosphate. L-Ribulose 5-phosphate <=> L-Xylulose 5-phosphate (R03244, EC 5.1.3.22). Catalysed by L-ribulose-5-phosphate 3-epimerase: INV104_17520.
Step 5: L-Ribulose 5-phosphate <=> D-Xylulose 5-phosphate (R05850, EC 5.1.3.4). Catalysed by L-ribulose-5-phosphate 4-epimerase: INV104_17510.

UDP-GlcA/GalA biosynthesis, UDP-Glc => UDP-GlcA => UDP-GalA (module M00999, complete in this genome):
Step 1: UDP-glucose => UDP-glucuronate. UDP-glucose + H2O + 2 NAD+ <=> UDP-glucuronate + 2 NADH + 2 H+ (R00286, EC 1.1.1.22). Catalysed by UDPglucose 6-dehydrogenase: ugd (INV104_03080), ugd (INV104_01140).
Step 2: UDP-glucuronate <=> UDP-D-galacturonate (R01385, EC 5.1.3.6). Catalysed by UDP-glucuronate 4-epimerase: gla (INV104_03070).

Modules complete in this genome:
  Ascorbate degradation, ascorbate => D-xylulose-5P (M00550)
  UDP-GlcA/GalA biosynthesis, UDP-Glc => UDP-GlcA => UDP-GalA (M00999)
